SRR9205718.asm1 (Gibbons-Lab/2021_microbiome_course_data): Oxidative Phosphorylation
Organism: an organism or community that the file does not name
27 reactions and 38 genes.
The model file names no subsystems; reactions are grouped by the subsystem or pathway that their identifiers have in BiGG, VMH, KEGG or MetaCyc, so a group may be only a fragment of its pathway.

1. ATP synthase (four protons for one ATP) (periplasm), EC 3.6.3.14
   ADP [cytosol] + 4 H+ [periplasm] + Phosphate [cytosol] <=> ATP [cytosol] + H2O [cytosol] + 3 H+ [cytosol]
   Genes: (k141_122_321 and k141_122_328) or (k141_122_328 and k141_122_329) or (k141_122_321 and k141_122_324 and k141_122_328) or (k141_122_321 and k141_122_324 and k141_122_326 and k141_122_328)

2. Calcium transport via ABC system, EC 3.6.3.8
   ATP [cytosol] + Calcium [extracellular space] + H2O [cytosol] => ADP [cytosol] + Calcium [cytosol] + H+ [cytosol] + Phosphate [cytosol]
   Genes: k141_16_67

3. Cytochrome oxidase bd (ubiquinol-8: 2 protons)
   2 H+ [cytosol] + 0.5 O2 [cytosol] + Ubiquinol-8 [cytosol] => H2O [cytosol] + 2 H+ [extracellular space] + Ubiquinone-8 [cytosol]
   Genes: k141_164_335

4. Cytochrome oxidase bd (ubiquinol-8: 2 protons) (periplasm)
   2 H+ [cytosol] + 0.5 O2 [cytosol] + Ubiquinol-8 [cytosol] => H2O [cytosol] + 2 H+ [periplasm] + Ubiquinone-8 [cytosol]
   Genes: k141_164_335

5. Glycerol-3-phosphate dehydrogenase (ubiquinone-8)
   Glycerol 3-phosphate + Ubiquinone-8 => Dihydroxyacetone phosphate + Ubiquinol-8  (cytosol)
   Genes: k141_67_179

6. Hydrogenase (ubiquinone-8: 2 protons) (periplasm)
   Hydrogen [cytosol] + 2 H+ [cytosol] + Ubiquinone-8 [cytosol] => 2 H+ [periplasm] + Ubiquinol-8 [cytosol]
   Genes: k141_40_229

7. L-Lactate dehydrogenase (ubiquinone), EC 1.1.2.3
   L-Lactate + Ubiquinone-8 => Pyruvate + Ubiquinol-8  (cytosol)
   Genes: k141_63_25

8. Pyruvate oxidase
   H2O + Pyruvate + Ubiquinone-8 => Acetate + CO2 + Ubiquinol-8  (cytosol)
   Genes: k141_171_61

9. NADH dehydrogenase (ubiquinone-8 & 3 protons) (periplasm), EC 1.6.5.3
   4 H+ [cytosol] + NADH [cytosol] + Ubiquinone-8 [cytosol] => 3 H+ [periplasm] + NAD+ [cytosol] + Ubiquinol-8 [cytosol]
   Genes: (k141_138_35 and k141_40_223 and k141_40_225 and k141_40_227 and k141_40_228 and k141_40_229 and k141_40_230) or (k141_138_35 and k141_40_221 and k141_40_223 and k141_40_225 and k141_40_227 and k141_40_228 and k141_40_229 and k141_40_230) or (k141_138_33 and k141_138_35 and k141_40_221 and k141_40_223 and k141_40_224 and k141_40_225 and k141_40_228 and k141_40_229 and k141_40_230)

10. NADH dehydrogenase (demethylmenaquinone-8 & 3 protons) (periplasm), EC 1.6.5.3
   2-Demethylmenaquinone 8 [cytosol] + 4 H+ [cytosol] + NADH [cytosol] => 2-Demethylmenaquinol 8 [cytosol] + 3 H+ [periplasm] + NAD+ [cytosol]
   Genes: (k141_138_35 and k141_40_223 and k141_40_225 and k141_40_227 and k141_40_228 and k141_40_229 and k141_40_230) or (k141_138_35 and k141_40_221 and k141_40_223 and k141_40_225 and k141_40_227 and k141_40_228 and k141_40_229 and k141_40_230)

11. NADH dehydrogenase (ubiquinone-8 )
   H+ + NADH + Ubiquinone-8 => NAD+ + Ubiquinol-8  (cytosol)
   Genes: k141_24_52 or k141_40_221 or (k141_138_33 and k141_138_35 and k141_40_222 and k141_40_223 and k141_40_225 and k141_40_227 and k141_40_228 and k141_40_229)

12. NADH dehydrogenase (demethylmenaquinone-8 & 0 protons)
   2-Demethylmenaquinone 8 + H+ + NADH => 2-Demethylmenaquinol 8 + NAD+  (cytosol)
   Genes: k141_24_52 or (k141_138_35 and k141_40_223 and k141_40_225 and k141_40_227 and k141_40_228 and k141_40_229) or (k141_138_33 and k141_138_35 and k141_40_222 and k141_40_223 and k141_40_225 and k141_40_227 and k141_40_228 and k141_40_229)

13. NAD transhydrogenase, EC 1.6.1.1, 1.6.1.2, 1.6.1.3
   NAD+ + NADPH => NADH + NADP+  (cytosol)
   Genes: k141_24_57 or k141_37_14 or k141_63_14

14. Nitrite Reductase (NADH), EC 1.7.1.15, 1.7.1.4
   5 H+ + 3 NADH + Nitrite => 2 H2O + 3 NAD+ + Ammonium  (cytosol)
   Genes: k141_16_28

15. Polyphosphate kinase
   ATP + Phosphate => ADP + Diphosphate  (cytosol)
   Genes: k141_122_97 or k141_131_134 or k141_43_5

16. Polyphosphate kinase
   ATP + Diphosphate => ADP + Inorganic triphosphate  (cytosol)
   Genes: k141_122_97 or k141_131_134 or k141_43_5

17. Quinol monooxygenase (Ubiquinol-8)
   2 O2 + Ubiquinol-8 => 2 H+ + 2 Superoxide anion + Ubiquinone-8  (cytosol)

18. Succinate dehyrdogenase
   FADH2 + Ubiquinone-8 => FAD + Ubiquinol-8  (cytosol)
   Genes: k141_171_49

19. Succinate dehydrogenase (irreversible)
   Ubiquinone-8 + Succinate => Fumarate + Ubiquinol-8  (cytosol)
   Genes: k141_157_99 or (k141_157_99 and k141_16_177)

20. Tetrathionate Dehydrogenase ubiquinone 8  periplasm
   Ubiquinol-8 [cytosol] + Tetrathionate [periplasm] => 2 H+ [periplasm] + Ubiquinone-8 [cytosol] + 2 Thiosulfate [periplasm]

21. NAD(P) transhydrogenase (periplasm), EC 1.6.1.1
   2 H+ [periplasm] + NADH [cytosol] + NADP+ [cytosol] => 2 H+ [cytosol] + NAD+ [cytosol] + NADPH [cytosol]
   Genes: k141_37_14

22. Thioredoxin reductase (NADPH), EC 1.6.4.5, 1.8.1.9
   H+ + NADPH + Oxidized thioredoxin => NADP+ + Reduced thioredoxin  (cytosol)
   Genes: k141_122_10 or k141_158_120 or k141_16_345 or k141_57_47 or k141_87_126 or (k141_158_120 and k141_87_126) or (k141_57_47 and k141_87_126)

23. Cytochrome oxidase bd (menaquinol-8: 2 protons) (periplasm)
   2 H+ [cytosol] + Menaquinol 8 [cytosol] + 0.5 O2 [cytosol] => H2O [cytosol] + 2 H+ [periplasm] + Menaquinone 8 [cytosol]
   Genes: k141_164_335 or (k141_164_335 and k141_174_81)

24. Glycerol-3-phosphate dehydrogenase (menaquinone-8)
   Glycerol 3-phosphate + Menaquinone 8 => Dihydroxyacetone phosphate + Menaquinol 8  (cytosol)
   Genes: k141_67_179

25. L-Lactate dehydrogenase (menaquinone), EC 1.1.2.3
   L-Lactate + Menaquinone 8 => Menaquinol 8 + Pyruvate  (cytosol)
   Genes: k141_63_25

26. NADH dehydrogenase (menaquinone-8 & 0 protons)
   H+ + Menaquinone 8 + NADH => Menaquinol 8 + NAD+  (cytosol)
   Genes: k141_24_52 or (k141_138_35 and k141_40_223 and k141_40_225 and k141_40_227 and k141_40_228 and k141_40_229) or (k141_138_33 and k141_138_35 and k141_40_222 and k141_40_223 and k141_40_225 and k141_40_227 and k141_40_228 and k141_40_229)

27. NADH dehydrogenase (menaquinone-8 & 3 protons) (periplasm), EC 1.6.5.3
   4 H+ [cytosol] + Menaquinone 8 [cytosol] + NADH [cytosol] => 3 H+ [periplasm] + Menaquinol 8 [cytosol] + NAD+ [cytosol]
   Genes: (k141_138_35 and k141_40_223 and k141_40_225 and k141_40_227 and k141_40_228 and k141_40_229 and k141_40_230) or (k141_138_35 and k141_40_221 and k141_40_223 and k141_40_225 and k141_40_227 and k141_40_228 and k141_40_229 and k141_40_230)